Pathway: Nucleotide metabolism - Staphylococcus xylosus C2a
KEGG pathway sxo01232
Organism: Staphylococcus xylosus C2a (Prokaryotes > Bacteria > Bacilli > Staphylococcus)
Derived from the reference map by orthology, which does not show that the pathway is active here.
Class: Pathway map

## Deoxyribonucleotide biosynthesis, ADP/GDP/CDP/UDP => dATP/dGTP/dCTP/dUTP (module M00053, complete in this genome)
1) ADP => dADP. dADP + Thioredoxin disulfide + H2O <=> Thioredoxin + ADP (R02017, EC 1.17.4.1). Catalysed by ribonucleoside-diphosphate reductase alpha chain: nrdE (SXYL_02118); ribonucleoside-diphosphate reductase beta chain: nrdF (SXYL_02117).
2) dADP <=> dATP. ATP + dADP <=> ADP + dATP (R01137, EC 2.7.4.6). Catalysed by nucleoside-diphosphate kinase: ndk (SXYL_01382).
3) New starting compound: GDP => dGDP. dGDP + Thioredoxin disulfide + H2O <=> GDP + Thioredoxin (R02019, EC 1.17.4.1). Catalysed by ribonucleoside-diphosphate reductase alpha chain: nrdE; ribonucleoside-diphosphate reductase beta chain: nrdF.
4) dGDP <=> dGTP. ATP + dGDP <=> ADP + dGTP (R01857, EC 2.7.4.6). Catalysed by nucleoside-diphosphate kinase: ndk.
5) New starting compound: CDP => dCDP. dCDP + Thioredoxin disulfide + H2O <=> Thioredoxin + CDP (R02024, EC 1.17.4.1). Catalysed by ribonucleoside-diphosphate reductase alpha chain: nrdE; ribonucleoside-diphosphate reductase beta chain: nrdF.
6) dCDP <=> dCTP. ATP + dCDP <=> ADP + dCTP (R02326, EC 2.7.4.6). Catalysed by nucleoside-diphosphate kinase: ndk.
7) New starting compound: UDP <=> dUDP. dUDP + Thioredoxin disulfide + H2O <=> Thioredoxin + UDP (R02018, EC 1.17.4.1). Catalysed by ribonucleoside-diphosphate reductase alpha chain: nrdE; ribonucleoside-diphosphate reductase beta chain: nrdF.
8) dUDP <=> dUTP. ATP + dUDP <=> ADP + dUTP (R02331, EC 2.7.4.6). Catalysed by nucleoside-diphosphate kinase: ndk.

## Guanine ribonucleotide biosynthesis, IMP => GDP,GTP (module M00050, complete in this genome)
1) IMP => Xanthosine 5'-phosphate. IMP + NAD+ + H2O <=> Xanthosine 5'-phosphate + NADH + H+ (R01130, EC 1.1.1.205). Catalysed by IMP dehydrogenase: guaB (SXYL_02520).
2) Xanthosine 5'-phosphate => GMP. ATP + Xanthosine 5'-phosphate + Ammonia <=> AMP + Diphosphate + GMP (R01230, EC 6.3.5.2). Catalysed by GMP synthase (glutamine-hydrolysing): guaA (SXYL_02519). Alternatively: ATP + Xanthosine 5'-phosphate + L-Glutamine + H2O <=> AMP + Diphosphate + GMP + L-Glutamate (R01231, EC 6.3.5.2). Catalysed by GMP synthase (glutamine-hydrolysing): guaA.
3) GMP <=> GDP. ATP + GMP <=> ADP + GDP (R00332, EC 2.7.4.8). Catalysed by guanylate kinase: gmk (SXYL_01679).
4) GDP <=> GTP. ATP + GDP <=> ADP + GTP (R00330, EC 2.7.4.6). Catalysed by nucleoside-diphosphate kinase: ndk.

## Pyrimidine ribonucleotide biosynthesis, UMP => UDP/UTP,CDP/CTP (module M00052, complete in this genome)
1) UMP <=> UDP. ATP + UMP <=> ADP + UDP (R00158, EC 2.7.4.22). Catalysed by uridylate kinase: pyrH (SXYL_01626).
2) UDP <=> UTP. ATP + UDP <=> ADP + UTP (R00156, EC 2.7.4.6). Catalysed by nucleoside-diphosphate kinase: ndk.
3) UTP => CTP. ATP + UTP + Ammonia <=> ADP + Orthophosphate + CTP (R00571, EC 6.3.4.2). Catalysed by CTP synthase: pyrG (SXYL_00807). Alternatively: ATP + UTP + L-Glutamine + H2O <=> ADP + Orthophosphate + CTP + L-Glutamate (R00573, EC 6.3.4.2). Catalysed by CTP synthase: pyrG.
4) CTP <=> CDP. ATP + CDP <=> ADP + CTP (R00570, EC 2.7.4.6). Catalysed by nucleoside-diphosphate kinase: ndk.

## Adenine ribonucleotide biosynthesis, IMP => ADP,ATP (module M00049, complete in this genome)
1) IMP => N6-(1,2-Dicarboxyethyl)-AMP. GTP + IMP + L-Aspartate <=> GDP + Orthophosphate + N6-(1,2-Dicarboxyethyl)-AMP (R01135, EC 6.3.4.4). Catalysed by adenylosuccinate synthase: purA (SXYL_00017).
2) N6-(1,2-Dicarboxyethyl)-AMP => AMP. N6-(1,2-Dicarboxyethyl)-AMP <=> Fumarate + AMP (R01083, EC 4.3.2.2). Catalysed by adenylosuccinate lyase: purB (SXYL_00928).
3) AMP <=> ADP. ATP + AMP <=> 2 ADP (R00127, EC 2.7.4.3). Catalysed by adenylate kinase: adk (SXYL_00726).
4) ADP <=> ATP. ATP + NDP <=> ADP + Nucleoside triphosphate (R00331, EC 2.7.4.6). Catalysed by nucleoside-diphosphate kinase: ndk.

## Pyrimidine deoxyribonucleotide biosynthesis, UDP => dTTP (module M00938, partly present)
1) UDP <=> dUDP. Reaction R02018 (nrdE, nrdF), as in step 7 of module M00053.
2) dUDP <=> dUTP. Reaction R02331 (ndk), as in step 8 of module M00053.
3) dUTP => dUMP. Reaction R02100. No gene is listed for this step.
4) dUMP => dTMP. dUMP + 5,10-Methylenetetrahydrofolate <=> Dihydrofolate + dTMP (R02101, EC 2.1.1.45). Catalysed by thymidylate synthase: thyA (SXYL_01416).
5) dTMP => dTDP. ATP + dTMP <=> ADP + dTDP (R02094, EC 2.7.4.9). Catalysed by dTMP kinase: tmk (SXYL_02449).
6) dTDP <=> dTTP. ATP + dTDP <=> ADP + dTTP (R02093, EC 2.7.4.6). Catalysed by nucleoside-diphosphate kinase: ndk.

## Further reactions
Adenosine => Inosine. Adenosine + H2O <=> Inosine + Ammonia (R01560, EC 3.5.4.4). Catalysed by adenosine deaminase: add (SXYL_02628); purine-nucleoside/S-methyl-5'-thioadenosine phosphorylase / adenosine deaminase: SXYL_01701.
Inosine <=> Hypoxanthine. Inosine + Orthophosphate <=> Hypoxanthine + alpha-D-Ribose 1-phosphate (R01863, EC 2.4.2.1). Catalysed by purine-nucleoside phosphorylase: deoD (SXYL_00794); purine-nucleoside/S-methyl-5'-thioadenosine phosphorylase / adenosine deaminase: SXYL_01701.
Guanosine <=> Guanine. Guanosine + Orthophosphate <=> Guanine + alpha-D-Ribose 1-phosphate (R02147, EC 2.4.2.1). Catalysed by purine-nucleoside phosphorylase: deoD; purine-nucleoside/S-methyl-5'-thioadenosine phosphorylase / adenosine deaminase: SXYL_01701.
Adenine <=> AMP. AMP + Diphosphate <=> Adenine + 5-Phospho-alpha-D-ribose 1-diphosphate (R00190, EC 2.4.2.7). Catalysed by adenine phosphoribosyltransferase: apt (SXYL_01225).
Hypoxanthine => IMP. IMP + Diphosphate <=> Hypoxanthine + 5-Phospho-alpha-D-ribose 1-diphosphate (R01132, EC 2.4.2.8). Catalysed by hypoxanthine phosphoribosyltransferase: hpt (SXYL_02420).
GMP => IMP. IMP + Ammonia + NADP+ <=> GMP + NADPH + H+ (R01134, EC 1.7.1.7). Catalysed by GMP reductase: guaC (SXYL_01548).
Deoxyguanosine => dGMP. ATP + Deoxyguanosine <=> ADP + dGMP (R01967, EC 2.7.1.113). Catalysed by deoxyguanosine kinase: SXYL_02301.
Deoxyguanosine <=> Guanine. Deoxyguanosine + Orthophosphate <=> Guanine + 2-Deoxy-D-ribose 1-phosphate (R01969, EC 2.4.2.1). Catalysed by purine-nucleoside phosphorylase: deoD.
Guanine => GMP. GMP + Diphosphate <=> Guanine + 5-Phospho-alpha-D-ribose 1-diphosphate (R01229, EC 2.4.2.22, 2.4.2.8). Catalysed by hypoxanthine phosphoribosyltransferase: hpt; xanthine phosphoribosyltransferase: xpt (SXYL_02522).
dGMP <=> dGDP. ATP + dGMP <=> ADP + dGDP (R02090, EC 2.7.4.8). Catalysed by guanylate kinase: gmk.
Uracil => UMP. UMP + Diphosphate <=> Uracil + 5-Phospho-alpha-D-ribose 1-diphosphate (R00966, EC 2.4.2.9). Catalysed by uracil phosphoribosyltransferase: upp (SXYL_00821); pyrimidine operon attenuation protein / uracil phosphoribosyltransferase: pyrR (SXYL_01691).
Uridine => UMP. ATP + Uridine <=> ADP + UMP (R00964, EC 2.7.1.48). Catalysed by uridine kinase: udk (SXYL_01249).
Uridine => UMP. GTP + Uridine <=> GDP + UMP (R00968, EC 2.7.1.48). Catalysed by uridine kinase: udk.
Uridine <=> Uracil. Uridine + Orthophosphate <=> Uracil + alpha-D-Ribose 1-phosphate (R01876, EC 2.4.2.2). Catalysed by pyrimidine-nucleoside phosphorylase: pdp (SXYL_00796).
Cytidine => CMP. ATP + Cytidine <=> ADP + CMP (R00513, EC 2.7.1.48). Catalysed by uridine kinase: udk.
CMP <=> CDP. ATP + CMP <=> ADP + CDP (R00512, EC 2.7.4.25). Catalysed by CMP/dCMP kinase: cmk (SXYL_01374).
Cytidine => CMP. GTP + Cytidine <=> GDP + CMP (R00517, EC 2.7.1.48). Catalysed by uridine kinase: udk.
Cytidine => Uridine. Cytidine + H2O <=> Uridine + Ammonia (R01878, EC 3.5.4.5). Catalysed by cytidine deaminase: cdd (SXYL_01288).
Cytidine <=> Cytosine. Cytidine + Orthophosphate <=> Cytosine + alpha-D-Ribose 1-phosphate (R02296, EC 2.4.2.2). Catalysed by pyrimidine-nucleoside phosphorylase: pdp.
dCMP => dUMP. dCMP + H2O <=> dUMP + Ammonia (R01663, EC 3.5.4.12). Catalysed by dCMP deaminase: comEB (SXYL_01269).
dUMP => dUDP. ATP + dUMP <=> ADP + dUDP (R02098, EC 2.7.4.9). Catalysed by dTMP kinase: tmk.
Deoxyuridine => dUMP. ATP + Deoxyuridine <=> ADP + dUMP (R02099, EC 2.7.1.21). Catalysed by thymidine kinase: tdk (SXYL_00814).
Deoxycytidine => dCMP. ATP + Deoxycytidine <=> ADP + dCMP (R01666, EC 2.7.1.74). Catalysed by deoxyadenosine/deoxycytidine kinase: SXYL_02302.
dCMP <=> dCDP. ATP + dCMP <=> ADP + dCDP (R01665, EC 2.7.4.25). Catalysed by CMP/dCMP kinase: cmk.
Deoxycytidine => Deoxyuridine. Deoxycytidine + H2O <=> Deoxyuridine + Ammonia (R02485, EC 3.5.4.5). Catalysed by cytidine deaminase: cdd.
Thymidine => dTMP. ATP + Thymidine <=> ADP + dTMP (R01567, EC 2.7.1.21). Catalysed by thymidine kinase: tdk.
Thymidine <=> Thymine. Thymidine + Orthophosphate <=> Thymine + 2-Deoxy-D-ribose 1-phosphate (R01570, EC 2.4.2.2). Catalysed by pyrimidine-nucleoside phosphorylase: pdp.
Adenosine <=> Adenine. Adenosine + Orthophosphate <=> Adenine + alpha-D-Ribose 1-phosphate (R01561, EC 2.4.2.1). Catalysed by purine-nucleoside phosphorylase: deoD; purine-nucleoside/S-methyl-5'-thioadenosine phosphorylase / adenosine deaminase: SXYL_01701.
Xanthine => Xanthosine 5'-phosphate. Xanthosine 5'-phosphate + Diphosphate <=> Xanthine + 5-Phospho-alpha-D-ribose 1-diphosphate (R02142, EC 2.4.2.22, 2.4.2.8). Catalysed by hypoxanthine phosphoribosyltransferase: hpt; xanthine phosphoribosyltransferase: xpt.
Xanthosine <=> Xanthine. Xanthosine + Orthophosphate <=> Xanthine + alpha-D-Ribose 1-phosphate (R02297, EC 2.4.2.1). Catalysed by purine-nucleoside phosphorylase: deoD.
XTP => Xanthosine 5'-phosphate. XTP + H2O <=> Xanthosine 5'-phosphate + Diphosphate (R02720, EC 3.6.1.66). Catalysed by XTP/dITP diphosphohydrolase: SXYL_01791.
dIDP <=> dITP. ATP + dIDP <=> ADP + dITP (R03530, EC 2.7.4.6). Catalysed by nucleoside-diphosphate kinase: ndk.
dITP => 2'-Deoxyinosine 5'-phosphate. dITP + H2O <=> 2'-Deoxyinosine 5'-phosphate + Diphosphate (R03531, EC 3.6.1.66). Catalysed by XTP/dITP diphosphohydrolase: SXYL_01791.
Deoxyinosine <=> Hypoxanthine. Deoxyinosine + Orthophosphate <=> Hypoxanthine + 2-Deoxy-D-ribose 1-phosphate (R02748, EC 2.4.2.1). Catalysed by purine-nucleoside phosphorylase: deoD.
IDP <=> ITP. ATP + IDP <=> ADP + ITP (R00722, EC 2.7.4.6). Catalysed by nucleoside-diphosphate kinase: ndk.
dAMP <=> dADP. ATP + dAMP <=> ADP + dADP (R01547, EC 2.7.4.3). Catalysed by adenylate kinase: adk.
Deoxyadenosine => dAMP. ATP + Deoxyadenosine <=> ADP + dAMP (R02089, EC 2.7.1.76). Catalysed by deoxyadenosine/deoxycytidine kinase: SXYL_02302.
Deoxyadenosine => Deoxyinosine. Deoxyadenosine + H2O <=> Deoxyinosine + Ammonia (R02556, EC 3.5.4.4). Catalysed by adenosine deaminase: add.
Deoxyadenosine <=> Adenine. Deoxyadenosine + Orthophosphate <=> Adenine + 2-Deoxy-D-ribose 1-phosphate (R02557, EC 2.4.2.1). Catalysed by purine-nucleoside phosphorylase: deoD.

## Modules complete in this genome
Adenine ribonucleotide biosynthesis, IMP => ADP,ATP (M00049)
Guanine ribonucleotide biosynthesis, IMP => GDP,GTP (M00050)
Pyrimidine ribonucleotide biosynthesis, UMP => UDP/UTP,CDP/CTP (M00052)
Deoxyribonucleotide biosynthesis, ADP/GDP/CDP/UDP => dATP/dGTP/dCTP/dUTP (M00053)
